Gut microbiome atlas model msp_0938: Glycolysis / Gluconeogenesis
Organism: [Firmicutes] bacterium CAG:536 (metagenomic species pangenome msp_0938)
18 reactions.
The model file names no subsystems; reactions are grouped by the subsystem or pathway that their identifiers have in BiGG, VMH, KEGG or MetaCyc, so a group may be only a fragment of its pathway.

1. 2-Phospho-D-glycerate hydro-lyase, EC 4.2.1.11
   2-Phospho-D-glycerate <-> H2O + Phosphoenolpyruvate  (cytosol)

2. ATP:pyruvate O2-phosphotransferase, EC 2.7.1.40
   ADP + Phosphoenolpyruvate -> ATP + Pyruvate  (cytosol)

3. pyruvate:thiamin diphosphate acetaldehydetransferase, EC 1.2.4.1, 2.2.1.6, 4.1.1.1
   Pyruvate + TPP + H+ -> CO2 + 2-Hydroxyethyl-ThPP  (cytosol)

4. (S)-Lactate:NAD+ oxidoreductase, EC 1.1.1.27
   NADH + Pyruvate + H+ -> NAD + L-Lactate  (cytosol)

5. pyruvate:ferredoxin 2-oxidoreductase (CoA-acetylating), EC 1.2.7.1
   CoA + Pyruvate + 2 Oxidizedferredoxin -> CO2 + Acetyl-CoA + 2 H+ + 2 Reducedferredoxin  (cytosol)

6. Ethanol:NAD+ oxidoreductase, EC 1.1.1.1, 1.1.1.71
   NAD + Ethanol <-> NADH + H+ + Acetaldehyde  (cytosol)

7. Acetaldehyde:NAD+ oxidoreductase, EC 1.2.1.3, 1.2.1.5
   H2O + NAD + Acetaldehyde -> NADH + Acetate + 2 H+  (cytosol)

8. alpha-D-Glucose 1-phosphate 1,6-phosphomutase, EC 5.4.2.2, 5.4.2.5
   Glucose-1-phosphate <-> D-glucose-6-phosphate  (cytosol)

9. alpha-D-Glucose 6-phosphate ketol-isomerase, EC 5.1.3.15, 5.3.1.9
   D-glucose-6-phosphate <-> beta-D-Glucose 6-phosphate  (cytosol)

10. beta-D-Glucose 6-phosphate ketol-isomerase, EC 5.3.1.9
   beta-D-Glucose 6-phosphate <-> D-fructose-6-phosphate  (cytosol)

11. D-Glyceraldehyde-3-phosphate ketol-isomerase, EC 5.3.1.1
   Glyceraldehyde3-phosphate <-> Glycerone-phosphate  (cytosol)

12. D-Glyceraldehyde-3-phosphate:NAD+ oxidoreductase(phosphorylating), EC 1.2.1.12, 1.2.1.13, 1.2.1.59
   NAD + Phosphate + Glyceraldehyde3-phosphate <-> NADH + 1,3-Bisphospho-D-glycerate  (cytosol)

13. ATP:3-phospho-D-glycerate 1-phosphotransferase, EC 2.7.2.3
   ADP + 1,3-Bisphospho-D-glycerate -> ATP + H+ + 3-Phosphoglycerate  (cytosol)

14. 2-Phospho-D-glycerate 2,3-phosphomutase, EC 5.4.2.1, 5.4.2.4
   2-Phospho-D-glycerate <-> 3-Phosphoglycerate  (cytosol)

15. alpha-D-Glucose 1-epimerase, EC 5.1.3.3
   D-Glucose <-> beta-D-Glucose  (cytosol)

16. Protein-N(pai)-phosphohistidine:sugar N(pai)-phosphotransferase, EC 2.7.1.69
   D-Glucose + H+ + Protein N-pros-phosphohistidine -> D-glucose-6-phosphate + Protein histidine  (cytosol)

17. Protein-N(pai)-phosphohistidine:sugar N(pai)-phosphotransferase, EC 2.7.1.69
   H+ + Salicin + Protein N-pros-phosphohistidine -> Salicin-6P + Protein histidine  (cytosol)

18. Protein-N(pai)-phosphohistidine:sugar N(pai)-phosphotransferase, EC 2.7.1.69
   H+ + Ursin + Protein N-pros-phosphohistidine -> Arbutin-6P + Protein histidine  (cytosol)